# Cardiolipin Biosynthesis CL(22:5(4Z,7Z,10Z,13Z,16Z)/18:0/22:5(7Z,10Z,13Z,16Z,19Z)/20:5(5Z,8Z,11Z,14Z,17Z)) (SMP0319376)

Organism: Mus musculus
Category: Metabolite Pathway / Metabolic

## Summary
Cardiolipin (CL) is an important component of the inner mitochondrial membrane where it constitutes about 20% of the total lipid composition. It is essential for the optimal function of numerous enzymes that are involved in mitochondrial energy metabolism (Wikipedia). Cardiolipin biosynthesis occurs mainly in the mitochondria, but there also exists an alternative synthesis route for CDP-diacylglycerol that takes place in the endoplasmic reticulum. This second route may supplement this pathway. All membrane-localized enzymes are coloured dark green in the image. First, dihydroxyacetone phosphate (or glycerone phosphate) from glycolysis is used by the cytosolic enzyme glycerol-3-phosphate dehydrogenase [NAD(+)] to synthesize sn-glycerol 3-phosphate. Second, the mitochondrial outer membrane enzyme glycerol-3-phosphate acyltransferase esterifies an acyl-group to the sn-1 position of sn-glycerol 3-phosphate to form 1-acyl-sn-glycerol 3-phosphate (lysophosphatidic acid or LPA). Third, the enzyme 1-acyl-sn-glycerol-3-phosphate acyltransferase converts LPA into phosphatidic acid (PA or 1,2-diacyl-sn-glycerol 3-phosphate) by esterifying an acyl-group to the sn-2 position of the glycerol backbone. PA is then transferred to the inner mitochondrial membrane to continue cardiolipin synthesis. Fourth, magnesium-dependent phosphatidate cytidylyltransferase catalyzes the conversion of PA into CDP-diacylglycerol. Fifth, CDP-diacylglycerol--glycerol-3-phosphate 3-phosphatidyltransferase synthesizes phosphatidylglycerophosphate (PGP). Sixth, phosphatidylglycerophosphatase and protein-tyrosine phosphatase dephosphorylates PGP to form phosphatidylglycerol (PG). Last, cardiolipin synthase catalyzes the synthesis of cardiolipin by transferring a phosphatidyl group from a second CDP-diacylglycerol to PG. It requires a divalent metal cation cofactor.

## Reactions among these elements
1. Dihydroxyacetone phosphate + NADH => Glycerol 3-phosphate + NAD; enzyme: Glycerol-3-phosphate dehydrogenase [NAD(+)], cytoplasmic (Gpd1)
2. Osbondoyl-CoA + Glycerol 3-phosphate => Coenzyme A + LysoPA(22:5(4Z,7Z,10Z,13Z,16Z)/0:0); enzyme: Glycerol-3-phosphate acyltransferase (Gpam)
3. LysoPA(22:5(4Z,7Z,10Z,13Z,16Z)/0:0) + Stearoyl-CoA => PA(22:5(4Z,7Z,10Z,13Z,16Z)/18:0) + Coenzyme A; enzyme: 1-Acyl-sn-glycerol-3-phosphate acyltransferase epsilon (Agpat5)
4. Cytidine triphosphate + PA(22:5(4Z,7Z,10Z,13Z,16Z)/18:0) => Pyrophosphate + CDP-DG(22:5(4Z,7Z,10Z,13Z,16Z)/18:0); enzyme: Phosphatidate cytidylyltransferase 2 (Cds2)
5. CDP-DG(22:5(4Z,7Z,10Z,13Z,16Z)/18:0) + Glycerol 3-phosphate => PGP(22:5(4Z,7Z,10Z,13Z,16Z)/18:0) + Cytidine monophosphate; enzyme: CDP-diacylglycerol--glycerol-3-phosphate 3-phosphatidyltransferase, mitochondrial (Pgs1)

## Proteins
Glycerol-3-phosphate dehydrogenase [NAD(+)], cytoplasmic (Gpd1, P13707); Glycerol-3-phosphate dehydrogenase [NAD(+)], cytoplasmic (Gpd1, Q5DTS5); 1-Acyl-sn-glycerol-3-phosphate acyltransferase epsilon (Agpat5, Q9D1E8); 1-acyl-sn-glycerol-3-phosphate acyltransferase epsilon (Agpat5, Q8CGN6); Phosphatidate cytidylyltransferase 2 (Cds2, Q99L43); Phosphatidate cytidylyltransferase 2 (Cds2, Q6NSU1); CDP-diacylglycerol--glycerol-3-phosphate 3-phosphatidyltransferase, mitochondrial (Pgs1, Q8BHF7); CDP-diacylglycerol--glycerol-3-phosphate 3-phosphatidyltransferase, mitochondrial (Pgs1, Q8R4R7); Phosphatidylglycerophosphatase and protein-tyrosine phosphatase 1 (Ptpmt1, Q66GT5); Phosphatidylglycerophosphatase and protein-tyrosine phosphatase 1 (Ptpmt1, Q9D622); Glycerol-3-phosphate acyltransferase; Cardiolipin synthase

## Genes in the diagram
Gpam, Crls1

## Metabolites
CDP-DG(22:5(4Z,7Z,10Z,13Z,16Z)/18:0); Coenzyme A; Cytidine monophosphate; Cytidine triphosphate; Dihydroxyacetone phosphate; Glycerol 3-phosphate; Hydrogen Ion; LysoPA(22:5(4Z,7Z,10Z,13Z,16Z)/0:0); NAD; NADH; Osbondoyl-CoA; PA(22:5(4Z,7Z,10Z,13Z,16Z)/18:0); PG(16:0/16:0); PGP(22:5(4Z,7Z,10Z,13Z,16Z)/18:0); Phosphate; Pyrophosphate; Stearoyl-CoA; Water

## References
PMID 3027100, PMID 3755721, PMID 3015943, PMID 1721057, PMID 16682971, PMID 16141072